LPlantarum (Anna-cell/mimeco): L-tyrosine biosynthesis III
Organism: an organism or community that the file does not name
3 reactions and 5 genes.

1. Chorismate pyruvatemutase, EC 5.4.99.5
   Chorismate => Prephenate  (cytosol)

2. L-arogenate:2-oxoglutarate aminotransferase, EC 2.6.1.57
   Oxaloacetate + Pretyrosine <=> L-Aspartate + Prephenate  (cytosol)
   Genes: WP_003642620.1 or WP_003643296.1 or WP_013355168.1 or WP_016511714.1 or WP_025015639.1

3. L-arogenate:2-oxoglutarate aminotransferase, EC 2.6.1.79
   2-Oxoglutarate + Pretyrosine <=> L-Glutamate + Prephenate  (cytosol)
   Genes: WP_003642620.1 or WP_016511714.1 or WP_025015639.1